Inositol phosphate metabolism in Gardnerella vaginalis JCP7276
Subsystem of 1261058.4 (emmamglass/Gardnerella_Pangenome), a genome-scale metabolic model of Gardnerella vaginalis JCP7276. It holds 3 reactions and 1 gene.
The model file names no subsystems; reactions are grouped by the subsystem or pathway that their identifiers have in BiGG, VMH, KEGG or MetaCyc, so a group may be only a fragment of its pathway.
Gene identifiers with a prefix, such as gvg:HMPREF0421_20796, appear to be sequence matches in KEGG and can belong to other species.

reaction | equation | compartment | EC | gene rule | PMID
rxn30897_c: 1D-myo-Inositol 1-phosphate phosphohydrolase | Inositol 1-phosphate + H2O -> L-Inositol + Phosphate | cytosol | 3.1.3.25 | gvg:HMPREF0421_20796 | -
rxn06046_c: CDPdiacylglycerol:myo-inositol 3-phosphatidyltransferase | L-Inositol + CDP-diacylglycerol <-> 1-Phosphatidyl-myo-inositol + CMP + H+ | cytosol | 2.7.8.11 | - | -
rxn28169_c: 1D-myo-Inositol 4-phosphate phosphohydrolase | Inositol 4-phosphate + H2O -> Phosphate + L-Inositol | cytosol | 3.1.3.25 | gvg:HMPREF0421_20796 | -